Peptidoglycan biosynthesis in Slackia heliotrinireducens (strain ATCC 29202 / DSM 20476 / NCTC 11029 / RHS 1)
Subsystem of Path2Models BMID000000140589, a genome-scale metabolic model of Slackia heliotrinireducens (strain ATCC 29202 / DSM 20476 / NCTC 11029 / RHS 1). It holds 15 reactions and 23 genes.
The model assigns no subsystems; reactions are grouped by the KEGG pathway of their KEGG reaction, so a group may be only a fragment of its pathway. Arrows are two-way because the pipeline did not curate directions.

1. UDP-N-acetylmuramoyl-L-alanyl-D-glutamyl-meso-2,6-diaminoheptanedioate:D-alanyl-D-alanine ligase(ADP-forming), EC 6.3.2.10, 6.3.2.15
   H(+) + UDP-N-acetylmuramoyl-L-alanyl-D-glutamyl-6-carboxy-L-lysyl-D-alanyl-D-alanine + ADP + phosphate ⇌ UDP-N-acetylmuramoyl-L-alanyl-D-gamma-glutamyl-meso-2,6-diaminoheptanedioate(4-) + ATP + D-alanyl-D-alanine  (intracellular)
   Genes: Shel_08810 or MetaCyc_GH2I_883_MONOMER

2. D-alanine:D-alanine ligase (ADP-forming), EC 6.3.2.4
   H(+) + D-alanyl-D-alanine + ADP + phosphate ⇌ 2 D-alanine zwitterion + ATP  (intracellular)
   Genes: Shel_28460 or MetaCyc_GH2I_2846_MONOMER

3. UDP-N-acetylmuramoyl-L-alanyl-D-glutamyl-L-lysine:alanyl-D-alanine ligase (ADP-forming), EC 6.3.2.10
   H(+) + ADP + UDP-N-acetyl-alpha-D-muramoyl-L-alanyl-gamma-D-glutamyl-L-lysyl-D-alanyl-D-alanine + phosphate ⇌ ATP + D-alanyl-D-alanine + UDP-N-acetylmuramoyl-L-alanyl-D-gamma-glutamyl-L-lysine(3-)  (intracellular)
   Genes: Shel_08810

4. UDP-N-acetylmuramoyl-L-alanyl-D-glutamate:L-lysine gamma-ligase (ADP-forming), EC 6.3.2.7
   H(+) + ADP + UDP-N-acetylmuramoyl-L-alanyl-D-gamma-glutamyl-L-lysine(3-) + phosphate ⇌ ATP + L-lysinium(1+) + UDP-N-acetylmuramoyl-L-alanyl-D-glutamate(4-)  (intracellular)
   Genes: MetaCyc_GH2I_883_MONOMER

5. UDP-N-acetylmuramoyl-L-alanyl-D-glutamate:(L)-meso-2,6-diaminoheptanedioate gamma-ligase (ADP-forming), EC 6.3.2.13
   H(+) + UDP-N-acetylmuramoyl-L-alanyl-D-gamma-glutamyl-meso-2,6-diaminoheptanedioate(4-) + ADP + phosphate ⇌ ATP + meso-2,6-diaminopimelic acid dizwitterion + UDP-N-acetylmuramoyl-L-alanyl-D-glutamate(4-)  (intracellular)
   Genes: Shel_00220 or MetaCyc_GH2I_22_MONOMER or MetaCyc_GH2I_1788_MONOMER

6. UDP-N-acetylmuramoyl-L-alanine:D-glutamate ligase(ADP-forming), EC 6.3.2.9
   H(+) + ADP + phosphate + UDP-N-acetylmuramoyl-L-alanyl-D-glutamate(4-) ⇌ UDP-N-acetylmuramoyl-L-alaninate(3-) + ATP + D-glutamate  (intracellular)
   Genes: Shel_08830 or MetaCyc_GH2I_885_MONOMER

7. UDP-N-acetylmuramate:L-alanine ligase (ADP-forming), EC 6.3.2.8
   H(+) + UDP-N-acetylmuramoyl-L-alaninate(3-) + ADP + phosphate ⇌ ATP + L-alanine zwitterion + UDP-N-acetyl-alpha-D-muramate  (intracellular)
   Genes: Shel_08860 or MetaCyc_GH2I_888_MONOMER

8. UDP-N-acetylmuramate:NADP+ oxidoreductase, EC 1.1.1.158
   H(+) + NADH(2-) + UDP-N-acetyl-3-O-(1-carboxylatovinyl)-alpha-D-glucosamine ⇌ UDP-N-acetyl-alpha-D-muramate + NAD(+)  (intracellular)
   Genes: Shel_08870 or Shel_15080

9. UDP-N-acetylmuramate:NADP+ oxidoreductase, EC 1.1.1.158
   H(+) + UDP-N-acetyl-3-O-(1-carboxylatovinyl)-alpha-D-glucosamine + NADPH ⇌ NADP(+) + UDP-N-acetyl-alpha-D-muramate  (intracellular)
   Genes: Shel_08870 or Shel_15080 or MetaCyc_GH2I_889_MONOMER or MetaCyc_GH2I_1510_MONOMER

10. undecaprenyl-diphosphate phosphohydrolase, EC 3.6.1.27
   H2O + Undecaprenyl diphosphate ⇌ H(+) + ditrans,octacis-undecaprenyl phosphate + phosphate  (intracellular)
   Genes: Shel_16350

11. UDPMurAc(oyl-L-Ala-D-gamma-Glu-L-Lys-D-Ala-D-Ala):undecaprenyl-phosphate phospho-N-acetylmuramoyl-pentapeptide-transferase, EC 2.7.8.13
   undecaprenyldiphosphonato-N-acetylmuramoyl-L-alanyl-D-gamma-glutamyl-L-lysyl-D-alanyl-D-alanine + UMP(2-) ⇌ UDP-N-acetyl-alpha-D-muramoyl-L-alanyl-gamma-D-glutamyl-L-lysyl-D-alanyl-D-alanine + ditrans,octacis-undecaprenyl phosphate  (intracellular)
   Genes: Shel_08820

12. UDP-N-acetylmuramoyl-L-alanyl-gamma-D-glutamyl-meso-2,6-diaminopimeloyl-D-alanyl-D-alanine:undecaprenyl-phosphate phospho-N-acetylmuramoyl-pentapeptide-transferase, EC 2.7.8.13
   UDP-N-acetylmuramoyl-L-alanyl-D-glutamyl-6-carboxy-L-lysyl-D-alanyl-D-alanine + ditrans,octacis-undecaprenyl phosphate ⇌ N-acetylmuramoyl-L-alanyl-D-glutamyl-meso-2,6-diaminopimelyl-D-alanyl-D-alanine-diphosphoundecaprenol + UMP(2-)  (intracellular)
   Genes: Shel_08820 or MetaCyc_GH2I_884_MONOMER or MetaCyc_GH2I_1469_MONOMER

13. UDP-N-acetyl-D-glucosamine:undecaprenyl-diphospho-N-acetylmuramoyl-L-alanyl-gamma-D-glutamyl-meso-2,6-diaminopimeloyl-D-alanyl-D-alanine 4-beta-N-acetylglucosaminlytransferase, EC 2.4.1.227
   H(+) + N-acetylmuramoyl-L-alanyl-D-glutamyl-meso-2,6-diaminopimelyl-D-alanyl-D-alanine-diphosphoundecaprenyl-N-acetylglucosamine + UDP ⇌ N-acetylmuramoyl-L-alanyl-D-glutamyl-meso-2,6-diaminopimelyl-D-alanyl-D-alanine-diphosphoundecaprenol + UDP-N-acetyl-alpha-D-glucosamine(2-)  (intracellular)
   Genes: Shel_08850 or MetaCyc_GH2I_887_MONOMER

14. Phosphoenolpyruvate:UDP-N-acetyl-D-glucosamine 1-carboxyvinyl-transferase, EC 2.5.1.7
   UDP-N-acetyl-alpha-D-glucosamine(2-) + phosphoenolpyruvate ⇌ UDP-N-acetyl-3-O-(1-carboxylatovinyl)-alpha-D-glucosamine + phosphate  (intracellular)
   Genes: Shel_15170 or MetaCyc_GH2I_1519_MONOMER

15. UDP-N-acetyl-D-glucosamine:N-acetyl-alpha-D-muramyl(oyl-L-Ala-gamma-D-Glu-L-Lys-D-Ala-D-Ala)-diphosphoundecaprenol 4-beta-N-acetylglucosaminlytransferase, EC 2.4.1.227
   H(+) + undecaprenyldiphosphonato-N-acetyl-(N-acetylglucosaminyl)muramoyl-L-alanyl-gamma-D-glutamyl-L-lysyl-D-alanyl-D-alanine + UDP ⇌ undecaprenyldiphosphonato-N-acetylmuramoyl-L-alanyl-D-gamma-glutamyl-L-lysyl-D-alanyl-D-alanine + UDP-N-acetyl-alpha-D-glucosamine(2-)  (intracellular)
   Genes: Shel_08850 or MetaCyc_GH2I_887_MONOMER

Genes: Shel_08810, MetaCyc_GH2I_883_MONOMER, Shel_00220, MetaCyc_GH2I_22_MONOMER, MetaCyc_GH2I_1788_MONOMER, Shel_08860, MetaCyc_GH2I_888_MONOMER, Shel_08830, MetaCyc_GH2I_885_MONOMER, Shel_28460, MetaCyc_GH2I_2846_MONOMER, Shel_15170, MetaCyc_GH2I_1519_MONOMER, Shel_08870, Shel_15080, MetaCyc_GH2I_889_MONOMER, MetaCyc_GH2I_1510_MONOMER, Shel_16350, Shel_08850, MetaCyc_GH2I_887_MONOMER, Shel_08820, MetaCyc_GH2I_884_MONOMER, MetaCyc_GH2I_1469_MONOMER